iPiccel954_patched (pnnl/p_celeri_GEM): Fatty acid metabolism (part 5 of 7)
Organism: an organism or community that the file does not name
1700 reactions and 91 genes.

973. 12DGR1419Z1123Z6ZG3P_ACYLTRANSFERASE1
   1tetradece(9Z)g3p + acoa1123Z6Z → 12dgr1419Z1123Z6Zg3p + CoA  (chloroplast)
   Genes: GENE4063426

974. 12DGR1419Z1123Z6Z_PHOSPHATIDATEPHOSPHATASE1
   12dgr1419Z1123Z6Zg3p + H2O → 12dgr1419Z1123Z6Z + Phosphate  (chloroplast)
   Genes: GENE4063154

975. TG1419Z1123Z6Z1123Z6Z
   12dgr1419Z1123Z6Z + acoa1123Z6Z → CoA + Triacylglycerol (14:1(9Z)/11:2(3Z,6Z)/11:2(3Z,6Z))  (chloroplast)
   Genes: GENE4063758 or GENE4067271 or GENE4071740

976. 12DGR1419Z90G3P_ACYLTRANSFERASE1
   1tetradece(9Z)g3p + nonacoa → 12dgr1419Z90g3p + CoA  (chloroplast)
   Genes: GENE4063426

977. 12DGR1419Z90_PHOSPHATIDATEPHOSPHATASE1
   12dgr1419Z90g3p + H2O → 12dgr1419Z90 + Phosphate  (chloroplast)
   Genes: GENE4063154

978. TG1419Z901123Z6Z
   12dgr1419Z90 + acoa1123Z6Z → CoA + Triacylglycerol (14:1(9Z)/9:0/11:2(3Z,6Z))  (chloroplast)
   Genes: GENE4063758 or GENE4067271 or GENE4071740

979. TG1419Z9090
   12dgr1419Z90 + nonacoa + 2 H+ → CoA + Triacylglycerol (14:1(9Z)/9:0/9:0)  (chloroplast)
   Genes: GENE4063758 or GENE4067271 or GENE4071740

980. TG2901123Z6Z1419Z
   12dgr2901123Z6Z + acoa1419Z + 2 H+ → CoA + Triacylglycerol (29:0/11:2(3Z6Z)/14:1(9Z))  (chloroplast)
   Genes: GENE4063758 or GENE4067271 or GENE4071740

981. DESAT1426Z9Z
   acoa1419Z + NADH + O2 → acoa1426Z9Z + 2 H2O + NAD+  (chloroplast)

982. TG2901123Z6Z1426Z9Z
   12dgr2901123Z6Z + acoa1426Z9Z + 2 H+ → CoA + Triacylglycerol (29:0/11:2(3Z6Z)/14:2(6Z9Z))  (chloroplast)
   Genes: GENE4063758 or GENE4067271 or GENE4071740

983. DESAT1433Z6Z9Z
   acoa1426Z9Z + NADH + O2 → acoa1433Z6Z9Z + 2 H2O + NAD+  (chloroplast)

984. 12DGR901433Z6Z9ZG3P_ACYLTRANSFERASE1
   1nonag3p + acoa1433Z6Z9Z → 12dgr901433Z6Z9Zg3p + CoA  (chloroplast)
   Genes: GENE4063426

985. 12DGR901433Z6Z9Z_PHOSPHATIDATEPHOSPHATASE1
   12dgr901433Z6Z9Zg3p + H2O → 12dgr901433Z6Z9Z + Phosphate  (chloroplast)
   Genes: GENE4063154

986. TG901433Z6Z9Z1433Z6Z9Z
   12dgr901433Z6Z9Z + acoa1433Z6Z9Z + 6 H+ → CoA + Triacylglycerol (9:0/14:33Z6Z9Z/14:33Z6Z9Z)  (chloroplast)
   Genes: GENE4063758 or GENE4067271 or GENE4071740

987. TG2901123Z6Z1433Z6Z9Z
   12dgr2901123Z6Z + acoa1433Z6Z9Z + 2 H+ → CoA + Triacylglycerol (29:0/11:2(3Z6Z)/14:3(3Z6Z9Z))  (chloroplast)
   Genes: GENE4063758 or GENE4067271 or GENE4071740

988. DESAT1436Z9Z12Z
   acoa1426Z9Z + NADH + O2 → acoa1436Z9Z12Z + 2 H2O + NAD+  (chloroplast)
   Genes: GENE4062097 or GENE4066813

989. 12DGR2301436Z9Z12ZG3P_ACYLTRANSFERASE1
   1tricosag3p + acoa1436Z9Z12Z → 12dgr2301436Z9Z12Zg3p + CoA  (chloroplast)
   Genes: GENE4063426

990. 12dgr2301436Z9Z12Z_PHOSPHATIDATEPHOSPHATASE1
   12dgr2301436Z9Z12Zg3p + H2O → 12dgr2301436Z9Z12Z + Phosphate  (chloroplast)
   Genes: GENE4063154

991. ETHAPT2301436Z9Z12Zh
   12dgr2301436Z9Z12Z + cdpea → CMP + pe2301436Z9Z12Z  (chloroplast)
   Genes: GENE4064348

992. DESAT1443Z6Z9Z12Z
   acoa1436Z9Z12Z + NADH + O2 → acoa1443Z6Z9Z12Z + 2 H2O + NAD+  (chloroplast)

993. ACOA1443Z6Z9Z12Z_TrC
   acoa1443Z6Z9Z12Z [chloroplast] ⇌ acoa1443Z6Z9Z12Z [cytosol]

994. 12DGR1801443Z6Z9Z12ZG3P_ACYLTRANSFERASE
   1-octadecanoyl-sn-glycerol 3-phosphate + acoa1443Z6Z9Z12Z → 12dgr1801443Z6Z9Z12Zg3p + CoA  (cytosol)
   Genes: GENE4063426 or GENE4063564

995. 12DGR1801443Z6Z9Z12ZG3P_PHOSPHATIDATEPHOSPHATASE
   12dgr1801443Z6Z9Z12Zg3p + H2O → 12dgr1801443Z6Z9Z12Z + Phosphate  (cytosol)
   Genes: GENE4063154

996. PCHOL1801443Z6Z9Z12Z_SYN
   12dgr1801443Z6Z9Z12Z + cdpchol → CMP + pchol1801443Z6Z9Z12Z  (cytosol)
   Genes: GENE4064348

997. AC1419Z_TrH
   ac1419Z [cytosol] ⇌ ac1419Z [chloroplast]

998. DESATAC1426Z9Z[h]
   ac1419Z [chloroplast] + 2 Reduced ferredoxin [chloroplast] + 2 H+ [cytosol] + O2 [chloroplast] → ac1426Z9Z [chloroplast] + 2 Oxidized ferredoxin [chloroplast] + 2 H2O [chloroplast]

999. AC1426Z9Z_OXIDATION
   ac1426Z9Z + ATP + CoA → acoa1426Z9Z + AMP + Diphosphate  (chloroplast)
   Genes: GENE4062644 or GENE4063027 or GENE4064758

1000. AC1426Z9Z_TrH
   ac1426Z9Z [cytosol] ⇌ ac1426Z9Z [chloroplast]

1001. DESATAC1433Z6Z9Z[h]
   ac1426Z9Z [chloroplast] + 2 Reduced ferredoxin [chloroplast] + 2 H+ [cytosol] + O2 [chloroplast] → ac1433Z6Z9Z [chloroplast] + 2 Oxidized ferredoxin [chloroplast] + 2 H2O [chloroplast]

1002. AC1433Z6Z9Z_OXIDATION
   ac1433Z6Z9Z + ATP + CoA → acoa1433Z6Z9Z + AMP + Diphosphate  (chloroplast)
   Genes: GENE4062644 or GENE4063027 or GENE4064758

1003. AC1433Z6Z9Z_TrH
   ac1433Z6Z9Z [cytosol] ⇌ ac1433Z6Z9Z [chloroplast]

1004. DESATAC1435Z8Z11Z[h]
   ac1426Z9Z [chloroplast] + 2 Reduced ferredoxin [chloroplast] + 2 H+ [cytosol] + O2 [chloroplast] → ac1435Z8Z11Z [chloroplast] + 2 Oxidized ferredoxin [chloroplast] + 2 H2O [chloroplast]

1005. AC1435Z8Z11Z_OXIDATION
   ac1435Z8Z11Z + ATP + CoA → acoa1435Z8Z11Z + AMP + Diphosphate  (chloroplast)
   Genes: GENE4062644 or GENE4063027 or GENE4064758

1006. ACOA1435Z8Z11Z_TrC
   acoa1435Z8Z11Z [chloroplast] ⇌ acoa1435Z8Z11Z [cytosol]

1007. 12DGR1801435Z8Z11ZG3P_ACYLTRANSFERASE
   1-octadecanoyl-sn-glycerol 3-phosphate + acoa1435Z8Z11Z → 12dgr1801435Z8Z11Zg3p + CoA  (cytosol)
   Genes: GENE4063426 or GENE4063564

1008. 12DGR1801435Z8Z11ZG3P_PHOSPHATIDATEPHOSPHATASE
   12dgr1801435Z8Z11Zg3p + H2O → 12dgr1801435Z8Z11Z + Phosphate  (cytosol)
   Genes: GENE4063154

1009. PCHOL1801435Z8Z11Z_SYN
   12dgr1801435Z8Z11Z + cdpchol → CMP + pchol1801435Z8Z11Z  (cytosol)
   Genes: GENE4064348

1010. AC1435Z8Z11Z_TrH
   ac1435Z8Z11Z [cytosol] ⇌ ac1435Z8Z11Z [chloroplast]

1011. DESATAC1436Z9Z12Z[h]
   ac1426Z9Z [chloroplast] + 2 Reduced ferredoxin [chloroplast] + 2 H+ [cytosol] + O2 [chloroplast] → ac1436Z9Z12Z [chloroplast] + 2 Oxidized ferredoxin [chloroplast] + 2 H2O [chloroplast]
   Genes: GENE4062097 or GENE4066813

1012. AC1436Z9Z12Z_OXIDATION
   ac1436Z9Z12Z + ATP + CoA → acoa1436Z9Z12Z + AMP + Diphosphate  (chloroplast)
   Genes: GENE4062644 or GENE4063027 or GENE4064758

1013. AC1436Z9Z12Z_TrH
   ac1436Z9Z12Z [cytosol] ⇌ ac1436Z9Z12Z [chloroplast]

1014. DESATAC1443Z6Z9Z12Z[h]
   ac1436Z9Z12Z + 2 Reduced ferredoxin + 2 H+ + O2 → ac1443Z6Z9Z12Z + 2 Oxidized ferredoxin + 2 H2O  (chloroplast)

1015. AC1443Z6Z9Z12Z_OXIDATION
   ac1443Z6Z9Z12Z + ATP + CoA → acoa1443Z6Z9Z12Z + AMP + Diphosphate  (chloroplast)
   Genes: GENE4062644 or GENE4063027 or GENE4064758

1016. AC1443Z6Z9Z12Z_TrH
   ac1443Z6Z9Z12Z [cytosol] ⇌ ac1443Z6Z9Z12Z [chloroplast]

1017. FACOAL140h
   ATP + CoA + tetradecanoate (n-C14:0) → AMP + Diphosphate + Tetradecanoyl-CoA (n-C14:0CoA)  (chloroplast)
   Genes: GENE4062644 or GENE4063027 or GENE4064758

1018. 1TETRADECAG3P_ACYLTRANSFERASE1
   Glycerol 3-phosphate + Tetradecanoyl-CoA (n-C14:0CoA) → 1tetradecag3p + CoA  (chloroplast)
   Genes: GENE4063426

1019. 12DGR140100G3P_ACYLTRANSFERASE1
   1tetradecag3p + Decanoyl-CoA (n-C10:0CoA) → 12dgr140100g3p + CoA  (chloroplast)
   Genes: GENE4063426

1020. 12DGR140100_PHOSPHATIDATEPHOSPHATASE1
   12dgr140100g3p + H2O → 12dgr140100 + Phosphate  (chloroplast)
   Genes: GENE4063154

1021. tdcoa_TRANSFERASE1
   Tetradecanoyl-CoA (n-C14:0CoA) [chloroplast] ⇌ Tetradecanoyl-CoA (n-C14:0CoA) [cytosol]

1022. 12DGR180140G3P_ACYLTRANSFERASE
   1-octadecanoyl-sn-glycerol 3-phosphate + Tetradecanoyl-CoA (n-C14:0CoA) → 12dgr180140g3p + CoA  (cytosol)
   Genes: GENE4063426 or GENE4063564

1023. 12DGR180140G3P_PHOSPHATIDATEPHOSPHATASE
   12dgr180140g3p + H2O → 12dgr180140 + Phosphate  (cytosol)
   Genes: GENE4063154

1024. PCHOL180140_SYN
   12dgr180140 + cdpchol → CMP + pchol180140  (cytosol)
   Genes: GENE4064348

1025. 1TETRADECAG3P_ACYLTRANSFERASE
   Glycerol 3-phosphate + Tetradecanoyl-CoA (n-C14:0CoA) → 1tetradecag3p + CoA  (cytosol)
   Genes: GENE4066247 or GENE4068512

1026. 12DGR1402046Z9Z12Z15ZG3P_ACYLTRANSFERASE
   1tetradecag3p + acoa2046Z9Z12Z15Z → 12dgr1402046Z9Z12Z15Zg3p + CoA  (cytosol)
   Genes: GENE4063426 or GENE4063564

1027. 12DGR1402046Z9Z12Z15ZG3P_PHOSPHATIDATEPHOSPHATASE
   12dgr1402046Z9Z12Z15Zg3p + H2O → 12dgr1402046Z9Z12Z15Z + Phosphate  (cytosol)
   Genes: GENE4063154

1028. PCHOL1402046Z9Z12Z15Z_SYN
   12dgr1402046Z9Z12Z15Z + cdpchol → CMP + pchol1402046Z9Z12Z15Z  (cytosol)
   Genes: GENE4064348

1029. 12DGR1402119ZG3P_ACYLTRANSFERASE
   1tetradecag3p + acoa2119Z → 12dgr1402119Zg3p + CoA  (cytosol)
   Genes: GENE4063426 or GENE4063564

1030. 12DGR1402119ZG3P_PHOSPHATIDATEPHOSPHATASE
   12dgr1402119Zg3p + H2O → 12dgr1402119Z + Phosphate  (cytosol)
   Genes: GENE4063154

1031. PCHOL1402119Z_SYN
   12dgr1402119Z + cdpchol → CMP + H+ + pchol1402119Z  (cytosol)
   Genes: GENE4064348

1032. DESAT1419Zc
   NADH + O2 + Tetradecanoyl-CoA (n-C14:0CoA) → acoa1419Z + 2 H2O + NAD+  (cytosol)
   Genes: GENE4063770 or GENE4067065

1033. 1TETRADECE(9Z)G3P_ACYLTRANSFERASE
   acoa1419Z + Glycerol 3-phosphate → 1tetradece(9Z)g3p + CoA  (cytosol)
   Genes: GENE4066247 or GENE4068512

1034. 12DGR1419Z2119ZG3P_ACYLTRANSFERASE
   1tetradece(9Z)g3p + acoa2119Z → 12dgr1419Z2119Zg3p + CoA  (cytosol)
   Genes: GENE4063426 or GENE4063564

1035. 12DGR1419Z2119ZG3P_PHOSPHATIDATEPHOSPHATASE
   12dgr1419Z2119Zg3p + H2O → 12dgr1419Z2119Z + Phosphate  (cytosol)
   Genes: GENE4063154

1036. PCHOL1419Z2119Z_SYN
   12dgr1419Z2119Z + cdpchol → CMP + H+ + pchol1419Z2119Z  (cytosol)
   Genes: GENE4064348

1037. DESAT1426Z9Zc
   acoa1419Z + NADH + O2 → acoa1426Z9Z + 2 H2O + NAD+  (cytosol)

1038. 12DGR1801426Z9ZG3P_ACYLTRANSFERASE
   1-octadecanoyl-sn-glycerol 3-phosphate + acoa1426Z9Z → 12dgr1801426Z9Zg3p + CoA  (cytosol)
   Genes: GENE4063426 or GENE4063564

1039. 12DGR1801426Z9ZG3P_PHOSPHATIDATEPHOSPHATASE
   12dgr1801426Z9Zg3p + H2O → 12dgr1801426Z9Z + Phosphate  (cytosol)
   Genes: GENE4063154

1040. PCHOL1801426Z9Z_SYN
   12dgr1801426Z9Z + cdpchol → CMP + pchol1801426Z9Z  (cytosol)
   Genes: GENE4064348

1041. DESAT1433Z6Z9Zc
   acoa1426Z9Z + NADH + O2 → acoa1433Z6Z9Z + 2 H2O + NAD+  (cytosol)

1042. 12DGR1801433Z6Z9ZG3P_ACYLTRANSFERASE
   1-octadecanoyl-sn-glycerol 3-phosphate + acoa1433Z6Z9Z → 12dgr1801433Z6Z9Zg3p + CoA  (cytosol)
   Genes: GENE4063426 or GENE4063564

1043. 12DGR1801433Z6Z9ZG3P_PHOSPHATIDATEPHOSPHATASE
   12dgr1801433Z6Z9Zg3p + H2O → 12dgr1801433Z6Z9Z + Phosphate  (cytosol)
   Genes: GENE4063154

1044. 12DGR1801433Z6Z9Z_TRH
   12dgr1801433Z6Z9Z [cytosol] ⇌ 12dgr1801433Z6Z9Z [chloroplast]

1045. PCHOL1801433Z6Z9Z_SYN
   12dgr1801433Z6Z9Z + cdpchol → CMP + pchol1801433Z6Z9Z  (cytosol)
   Genes: GENE4064348

1046. DESAT1436Z9Z12Zc
   acoa1426Z9Z + NADH + O2 → acoa1436Z9Z12Z + 2 H2O + NAD+  (cytosol)
   Genes: GENE4062097 or GENE4066813

1047. TG2901123Z6Z140
   12dgr2901123Z6Z + Tetradecanoyl-CoA (n-C14:0CoA) + 2 H+ → CoA + Triacylglycerol (29:0/11:2(3Z6Z)/14:0)  (chloroplast)
   Genes: GENE4063758 or GENE4067271 or GENE4071740

1048. DESAT1413Z
   NADH + O2 + Tetradecanoyl-CoA (n-C14:0CoA) → acoa1413Z + 2 H2O + NAD+  (chloroplast)

1049. DESAT1419Z
   NADH + O2 + Tetradecanoyl-CoA (n-C14:0CoA) → acoa1419Z + 2 H2O + NAD+  (chloroplast)
   Genes: GENE4063770 or GENE4067065

1050. FACOAL160_ACP
   Malonyl-[acyl-carrier protein] + Myristoyl-ACP (n-C14:0ACP) + 2 NADPH → acyl carrier protein + CO2 + H2O + Palmitoyl-ACP (n-C16:0ACP) + 2 NADP+  (chloroplast)
   Genes: GENE4064434 or GENE4067847

1051. enoyl-[acyl-carrier-protein] reductase (NADPH) (n-C14:0), EC 2.3.1.86
   NADPH + trans-Tetradec-2-enoyl-[acyl-carrier protein] → Myristoyl-ACP (n-C14:0ACP) + NADP+  (chloroplast)
   Genes: GENE4065936 and (GENE4062597 or GENE4068694 or GENE4063180 or GENE4067444 or GENE4066145 or GENE4062498 or GENE4062497)

1052. fatty-acyl-ACP hydrolase (n-C12:0), EC 3.1.2.21
   Dodecanoyl-ACP (n-C12:0ACP) + H2O → acyl carrier protein + Dodecanoate (n-C12:0)  (chloroplast)
   Genes: GENE4065936 and (GENE4064118 or GENE4066686)

1053. FACOAL140_ACP
   Dodecanoyl-ACP (n-C12:0ACP) + Malonyl-[acyl-carrier protein] + 2 NADPH → acyl carrier protein + CO2 + H2O + Myristoyl-ACP (n-C14:0ACP) + 2 NADP+  (chloroplast)
   Genes: GENE4064434 or GENE4067847

1054. enoyl-[acyl-carrier-protein] reductase (NADPH) (n-C12:0), EC 2.3.1.86
   NADPH + trans-Dodec-2-enoyl-[acyl-carrier protein] → Dodecanoyl-ACP (n-C12:0ACP) + NADP+  (chloroplast)
   Genes: GENE4065936 and (GENE4062597 or GENE4068694 or GENE4063180 or GENE4067444 or GENE4066145 or GENE4062498 or GENE4062497)

1055. fatty-acyl-ACP hydrolase (n-C10:0), EC 3.1.2.21
   Decanoyl-ACP (n-C10:0ACP) + H2O → acyl carrier protein + Decanoate (n-C10:0)  (chloroplast)
   Genes: GENE4065936 and (GENE4064118 or GENE4066686)

1056. DESATAC1016Z[h]
   Decanoate (n-C10:0) + 2 Reduced ferredoxin + 2 H+ + O2 → ac1016Z + 2 Oxidized ferredoxin + 2 H2O  (chloroplast)

1057. DESATAC1019Z[h]
   Decanoate (n-C10:0) + 2 Reduced ferredoxin + 2 H+ + O2 → ac1019Z + 2 Oxidized ferredoxin + 2 H2O  (chloroplast)
   Genes: GENE4063770 or GENE4067065

1058. FACOAL100h
   ATP + CoA + Decanoate (n-C10:0) → AMP + Decanoyl-CoA (n-C10:0CoA) + Diphosphate  (chloroplast)
   Genes: GENE4062644 or GENE4063027 or GENE4064758

1059. 12DGR160100G3P_ACYLTRANSFERASE1
   1-hexadecanoyl-sn-glycerol 3-phosphate + Decanoyl-CoA (n-C10:0CoA) → 12dgr160100g3p + CoA  (chloroplast)
   Genes: GENE4063426

1060. 12DGR160100_PHOSPHATIDATEPHOSPHATASE1
   12dgr160100g3p + H2O → 12dgr160100 + Phosphate  (chloroplast)
   Genes: GENE4063154

1061. 12DGR40100G3P_ACYLTRANSFERASE1
   1butag3p + Decanoyl-CoA (n-C10:0CoA) → 12dgr40100g3p + CoA  (chloroplast)
   Genes: GENE4063426

1062. 12DGR40100_PHOSPHATIDATEPHOSPHATASE1
   12dgr40100g3p + H2O → 12dgr40100 + Phosphate  (chloroplast)
   Genes: GENE4063154

1063. TG401001119Z
   12dgr40100 + acoa1119Z → CoA + Triacylglycerol (4:0/10:0/11:1(9Z))  (chloroplast)
   Genes: GENE4063758 or GENE4067271 or GENE4071740

1064. TG401001123Z6Z
   12dgr40100 + acoa1123Z6Z → CoA + Triacylglycerol (4:0/10:0/11:2(3Z6Z))  (chloroplast)
   Genes: GENE4063758 or GENE4067271 or GENE4071740

1065. TG401001133Z6Z9Z
   12dgr40100 + acoa1133Z6Z9Z → CoA + Triacylglycerol (4:0/10:0/11:3(3Z6Z9Z))  (chloroplast)
   Genes: GENE4063758 or GENE4067271 or GENE4071740

1066. 12DGR60100G3P_ACYLTRANSFERASE1
   1hexag3p + Decanoyl-CoA (n-C10:0CoA) → 12dgr60100g3p + CoA  (chloroplast)
   Genes: GENE4063426

1067. 12DGR60100_PHOSPHATIDATEPHOSPHATASE1
   12dgr60100g3p + H2O → 12dgr60100 + Phosphate  (chloroplast)
   Genes: GENE4063154

1068. 12DGR80100G3P_ACYLTRANSFERASE1
   1octag3p + Decanoyl-CoA (n-C10:0CoA) → 12dgr80100g3p + CoA  (chloroplast)
   Genes: GENE4063426

1069. 12DGR80100_PHOSPHATIDATEPHOSPHATASE1
   12dgr80100g3p + H2O → 12dgr80100 + Phosphate  (chloroplast)
   Genes: GENE4063154

1070. 1DECAG3P_ACYLTRANSFERASE1
   Decanoyl-CoA (n-C10:0CoA) + Glycerol 3-phosphate → 1decag3p + CoA  (chloroplast)
   Genes: GENE4063426

1071. AGPAT190100[h]
   1nonadecag3p + Decanoyl-CoA (n-C10:0CoA) → CoA + pa190100  (chloroplast)
   Genes: GENE4063426 or GENE4063564

1072. CDPDAGS190100
   CTP + pa190100 → cdp12dgr190100 + Diphosphate  (chloroplast)
   Genes: GENE4065335 or GENE4068262

1073. CDIPT190100h
   cdp12dgr190100 + myo-Inositol → CMP + pail190100  (chloroplast)
   Genes: GENE4075784

1074. DESAT1016Z
   Decanoyl-CoA (n-C10:0CoA) + NADH + O2 → acoa1016Z + 2 H2O + NAD+  (chloroplast)

1075. FACOAL120_ACP
   Decanoyl-ACP (n-C10:0ACP) + Malonyl-[acyl-carrier protein] + 2 NADPH → acyl carrier protein + CO2 + Dodecanoyl-ACP (n-C12:0ACP) + H2O + 2 NADP+  (chloroplast)
   Genes: GENE4064434 or GENE4067847

1076. enoyl-[acyl-carrier-protein] reductase (NADPH) (n-C10:0), EC 2.3.1.86
   NADPH + trans-Dec-2-enoyl-[acyl-carrier protein] → Decanoyl-ACP (n-C10:0ACP) + NADP+  (chloroplast)
   Genes: GENE4065936 and (GENE4062597 or GENE4068694 or GENE4063180 or GENE4067444 or GENE4066145 or GENE4062498 or GENE4062497)

1077. 3-oxoacyl-[acyl-carrier-protein] synthase (n-C6:0), EC 2.3.1.86
   Butyryl-ACP (n-C4:0ACP) + Malonyl-[acyl-carrier protein] → 3-Oxohexanoyl-[acyl-carrier protein] + acyl carrier protein + CO2  (chloroplast)
   Genes: GENE4065936 and (GENE4067332 or GENE4067847 or GENE4064434 or GENE4067444 or GENE4066145 or GENE4062498 or GENE4062497 or GENE4062085 or GENE4064434 or GENE4067847 or GENE4067332 or GENE4067847 or GENE4064434 or GENE4067332 or GENE4067847 or GENE4064434 or GENE4067332)

1078. 3-oxoacyl-[acyl-carrier-protein] reductase (n-C6:0), EC 1.1.1.100, 2.3.1.-, 2.3.1.85, 2.3.1.86
   3-Oxohexanoyl-[acyl-carrier protein] + NADPH ⇌ (R)-3-Hydroxyhexanoyl-[acyl-carrier protein] + NADP+  (chloroplast)
   Genes: GENE4065936 and (GENE4067444 or GENE4066145 or GENE4062498 or GENE4062497 or GENE4063604 or GENE4064489 or GENE4065685 or GENE4063607 or GENE4067414 or GENE4068796 or GENE4063607 or GENE4063604 or GENE4065685 or GENE4063604 or GENE4065685)

1079. 3-hydroxyacyl-[acyl-carrier-protein] dehydratase (n-C6:0), EC 2.3.1.-, 2.3.1.85, 2.3.1.86, 4.2.1.58, 4.2.1.59
   (R)-3-Hydroxyhexanoyl-[acyl-carrier protein] → H2O + trans-Hex-2-enoyl-[acyl-carrier protein]  (chloroplast)
   Genes: GENE4065936 and (GENE4067444 or GENE4066145 or GENE4062498 or GENE4062497)

1080. enoyl-[acyl-carrier-protein] reductase (NADH) (n-C6:0), EC 2.3.1.-
   NADH + trans-Hex-2-enoyl-[acyl-carrier protein] → Hexanoyl-ACP (n-C6:0ACP) + NAD+  (chloroplast)
   Genes: GENE4065936 and (GENE4067444 or GENE4066145 or GENE4062498 or GENE4062497 or GENE4062958)

1081. 3-oxoacyl-[acyl-carrier-protein] synthase (n-C8:0), EC 2.3.1.86
   Hexanoyl-ACP (n-C6:0ACP) + Malonyl-[acyl-carrier protein] → 3-Oxooctanoyl-[acyl-carrier protein] + acyl carrier protein + CO2  (chloroplast)
   Genes: GENE4065936 and (GENE4067332 or GENE4067847 or GENE4064434 or GENE4067444 or GENE4066145 or GENE4062498 or GENE4062497 or GENE4062085 or GENE4064434 or GENE4067847 or GENE4067332 or GENE4067847 or GENE4064434 or GENE4067332 or GENE4067847 or GENE4064434 or GENE4067332)

1082. 3-oxoacyl-[acyl-carrier-protein] reductase (n-C8:0), EC 1.1.1.100, 2.3.1.-, 2.3.1.85, 2.3.1.86
   3-Oxooctanoyl-[acyl-carrier protein] + NADPH ⇌ (R)-3-Hydroxyoctanoyl-[acyl-carrier protein] + NADP+  (chloroplast)
   Genes: GENE4065936 and (GENE4067444 or GENE4066145 or GENE4062498 or GENE4062497 or GENE4063604 or GENE4064489 or GENE4065685 or GENE4063607 or GENE4067414 or GENE4068796 or GENE4063607 or GENE4063604 or GENE4065685 or GENE4063604 or GENE4065685)

1083. 3-hydroxyacyl-[acyl-carrier-protein] dehydratase (n-C8:0), EC 2.3.1.-, 2.3.1.85, 2.3.1.86, 4.2.1.58, 4.2.1.59, 4.2.1.61
   (R)-3-Hydroxyoctanoyl-[acyl-carrier protein] → H2O + trans-Oct-2-enoyl-[acyl-carrier protein]  (chloroplast)
   Genes: GENE4065936 and (GENE4067444 or GENE4066145 or GENE4062498 or GENE4062497 or GENE4063556)

1084. enoyl-[acyl-carrier-protein] reductase (NADH) (n-C8:0), EC 2.3.1.-
   NADH + trans-Oct-2-enoyl-[acyl-carrier protein] → NAD+ + Octanoyl-ACP (n-C8:0ACP)  (chloroplast)
   Genes: GENE4065936 and (GENE4067444 or GENE4066145 or GENE4062498 or GENE4062497 or GENE4062958)

1085. fatty-acyl-ACP hydrolase (n-C8:0), EC 3.1.2.21
   H2O + Octanoyl-ACP (n-C8:0ACP) → acyl carrier protein + octanoate (n-C8:0)  (chloroplast)
   Genes: GENE4065936 and (GENE4064118 or GENE4066686)

1086. AC80_TrH
   octanoate (n-C8:0) [cytosol] ⇌ octanoate (n-C8:0) [chloroplast]

1087. DESATAC813Z[h]
   2 Reduced ferredoxin + 2 H+ + O2 + octanoate (n-C8:0) → ac813Z + 2 Oxidized ferredoxin + 2 H2O  (chloroplast)

1088. AC813Z_OXIDATION
   ac813Z + ATP + CoA → acoa813Z + AMP + Diphosphate  (chloroplast)
   Genes: GENE4062644 or GENE4063027 or GENE4064758

1089. ACOA813Z_TrC
   acoa813Z [chloroplast] ⇌ acoa813Z [cytosol]

1090. 1OCTA(3Z)G3P_ACYLTRANSFERASE
   acoa813Z + Glycerol 3-phosphate → 1octa(3Z)g3p + CoA  (cytosol)
   Genes: GENE4066247 or GENE4068512

1091. AC813Z_TrH
   ac813Z [cytosol] ⇌ ac813Z [chloroplast]

1092. DESATAC816Z[h]
   2 Reduced ferredoxin + 2 H+ + O2 + octanoate (n-C8:0) → ac816Z + 2 Oxidized ferredoxin + 2 H2O  (chloroplast)

1093. AC816Z_OXIDATION
   ac816Z + ATP + CoA → acoa816Z + AMP + Diphosphate  (chloroplast)
   Genes: GENE4062644 or GENE4063027 or GENE4064758

1094. ACOA816Z_TrC
   acoa816Z [chloroplast] ⇌ acoa816Z [cytosol]

1095. 1OCTA(6Z)G3P_ACYLTRANSFERASE
   acoa816Z + Glycerol 3-phosphate → 1octa(6Z)g3p + CoA  (cytosol)
   Genes: GENE4066247 or GENE4068512

1096. FACOAL80h
   ATP + CoA + octanoate (n-C8:0) → AMP + Octanoyl-CoA (n-C8:0CoA) + Diphosphate  (chloroplast)
   Genes: GENE4062644 or GENE4063027 or GENE4064758

1097. 12DGR29080G3P_ACYLTRANSFERASE1
   1nonacosag3p + Octanoyl-CoA (n-C8:0CoA) → 12dgr29080g3p + CoA  (chloroplast)
   Genes: GENE4063426

1098. 12DGR29080_PHOSPHATIDATEPHOSPHATASE1
   12dgr29080g3p + H2O → 12dgr29080 + Phosphate  (chloroplast)
   Genes: GENE4063154

1099. TG290801123Z6Z
   12dgr29080 + acoa1123Z6Z → CoA + Triacylglycerol (29:0/8:0/11:2(3Z6Z))  (chloroplast)
   Genes: GENE4063758 or GENE4067271 or GENE4071740

1100. 12DGR4080G3P_ACYLTRANSFERASE1
   1butag3p + Octanoyl-CoA (n-C8:0CoA) → 12dgr4080g3p + CoA  (chloroplast)
   Genes: GENE4063426

1101. 12DGR4080_PHOSPHATIDATEPHOSPHATASE1
   12dgr4080g3p + H2O → 12dgr4080 + Phosphate  (chloroplast)
   Genes: GENE4063154

1102. TG40801123Z6Z
   12dgr4080 + acoa1123Z6Z → CoA + Triacylglycerol (4:0/8:0/11:23Z6Z)  (chloroplast)
   Genes: GENE4063758 or GENE4067271 or GENE4071740

1103. TG40801133Z6Z9Z
   12dgr4080 + acoa1133Z6Z9Z → CoA + Triacylglycerol (4:0/8:0/11:33Z6Z9Z)  (chloroplast)
   Genes: GENE4063758 or GENE4067271 or GENE4071740

1104. 12DGR6080G3P_ACYLTRANSFERASE1
   1hexag3p + Octanoyl-CoA (n-C8:0CoA) → 12dgr6080g3p + CoA  (chloroplast)
   Genes: GENE4063426

1105. 12DGR6080_PHOSPHATIDATEPHOSPHATASE1
   12dgr6080g3p + H2O → 12dgr6080 + Phosphate  (chloroplast)
   Genes: GENE4063154

1106. TGTAG60801123Z6Z
   12dgr6080 + acoa1123Z6Z → CoA + Triacylglycerol (6:0/8:0/11:23Z6Z)  (chloroplast)
   Genes: GENE4063758 or GENE4067271 or GENE4071740

1107. 1OCTAG3P_ACYLTRANSFERASE1
   Glycerol 3-phosphate + Octanoyl-CoA (n-C8:0CoA) → 1octag3p + CoA  (chloroplast)
   Genes: GENE4063426

1108. 12DGR801123Z6ZG3P_ACYLTRANSFERASE1
   1octag3p + acoa1123Z6Z → 12dgr801123Z6Zg3p + CoA  (chloroplast)
   Genes: GENE4063426

1109. 12DGR801123Z6Z_PHOSPHATIDATEPHOSPHATASE1
   12dgr801123Z6Zg3p + H2O → 12dgr801123Z6Z + Phosphate  (chloroplast)
   Genes: GENE4063154

1110. ACOA80_TrC
   Octanoyl-CoA (n-C8:0CoA) [chloroplast] ⇌ Octanoyl-CoA (n-C8:0CoA) [cytosol]

1111. 12DGR17080G3P_ACYLTRANSFERASE
   1heptdecag3p + Octanoyl-CoA (n-C8:0CoA) → 12dgr17080g3p + CoA  (cytosol)
   Genes: GENE4063426 or GENE4063564

1112. 12DGR17080G3P_PHOSPHATIDATEPHOSPHATASE
   12dgr17080g3p + H2O → 12dgr17080 + Phosphate  (cytosol)
   Genes: GENE4063154

1113. PCHOL17080_SYN
   12dgr17080 + cdpchol → CMP + pchol17080  (cytosol)
   Genes: GENE4064348

1114. DESAT819Zc
   NADH + O2 + Octanoyl-CoA (n-C8:0CoA) → acoa819Z + 2 H2O + NAD+  (cytosol)

1115. 1OCTA(9Z)G3P_ACYLTRANSFERASE
   acoa819Z + Glycerol 3-phosphate → 1octa(9Z)g3p + CoA  (cytosol)
   Genes: GENE4066247 or GENE4068512

1116. ACOA819Z_TrC
   acoa819Z [chloroplast] ⇌ acoa819Z [cytosol]

1117. acetyl-CoA C-acyltransferase (C10:0)
   Acetyl-CoA + Octanoyl-CoA (n-C8:0CoA) ⇌ 3-Oxodecanoyl-CoA + CoA  (cytosol)
   Genes: GENE4067387

1118. 3-hydroxyacyl-CoA dehydrogenase (C10:0)
   3-Oxodecanoyl-CoA + NADH ⇌ (S)-3-Hydroxydecanoyl-CoA + NAD+  (cytosol)
   Genes: GENE4066802

1119. trans-2-enoyl-CoA reductase (NADPH) (C8:0)
   NADP+ + Octanoyl-CoA (n-C8:0CoA) → NADPH + trans-Oct-2-enoyl-CoA  (cytosol)
   Genes: GENE4068694

1120. enoyl-CoA hydratase (C8:0)
   (S)-3-Hydroxyoctanoyl-CoA ⇌ H2O + trans-Oct-2-enoyl-CoA  (cytosol)
   Genes: GENE4064092

1121. FACOAL100_ACP
   Malonyl-[acyl-carrier protein] + Octanoyl-ACP (n-C8:0ACP) + 2 NADPH → acyl carrier protein + CO2 + Decanoyl-ACP (n-C10:0ACP) + H2O + 2 NADP+  (chloroplast)
   Genes: GENE4064434 or GENE4067847

1122. enoyl-[acyl-carrier-protein] reductase (NADPH) (n-C8:0), EC 2.3.1.86
   NADPH + trans-Oct-2-enoyl-[acyl-carrier protein] → NADP+ + Octanoyl-ACP (n-C8:0ACP)  (chloroplast)
   Genes: GENE4065936 and (GENE4062597 or GENE4068694 or GENE4063180 or GENE4067444 or GENE4066145 or GENE4062498 or GENE4062497)

1123. FA60ACPHi
   H2O + Hexanoyl-ACP (n-C6:0ACP) → acyl carrier protein + hxa  (chloroplast)
   Genes: GENE4064118

1124. AC60_TrH
   hxa [cytosol] ⇌ hxa [chloroplast]

1125. FACOAL60h
   ATP + CoA + hxa → AMP + Hexanoyl-CoA (n-C6:0CoA) + Diphosphate  (chloroplast)
   Genes: GENE4062644 or GENE4063027 or GENE4064758

1126. 12DGR11060G3P_ACYLTRANSFERASE1
   1undecag3p + Hexanoyl-CoA (n-C6:0CoA) → 12dgr11060g3p + CoA  (chloroplast)
   Genes: GENE4063426

1127. 12DGR11060_PHOSPHATIDATEPHOSPHATASE1
   12dgr11060g3p + H2O → 12dgr11060 + Phosphate  (chloroplast)
   Genes: GENE4063154

1128. TG1106060
   12dgr11060 + Hexanoyl-CoA (n-C6:0CoA) → CoA + Triacylglycerol (11:0/6:0/6:0)  (chloroplast)
   Genes: GENE4063758 or GENE4067271 or GENE4071740

1129. 12DGR16060G3P_ACYLTRANSFERASE1
   1-hexadecanoyl-sn-glycerol 3-phosphate + Hexanoyl-CoA (n-C6:0CoA) → 12dgr16060g3p + CoA  (chloroplast)
   Genes: GENE4063426

1130. 12DGR16060_PHOSPHATIDATEPHOSPHATASE1
   12dgr16060g3p + H2O → 12dgr16060 + Phosphate  (chloroplast)
   Genes: GENE4063154

1131. TG160601123Z6Z
   12dgr16060 + acoa1123Z6Z → CoA + Triacylglycerol (16:0/6:0/11:2(3Z6Z))  (chloroplast)
   Genes: GENE4063758 or GENE4067271 or GENE4071740

1132. TG16060230
   12dgr16060 + tricoscoa → CoA + Triacylglycerol (16:0/6:0/23:0)  (chloroplast)
   Genes: GENE4063758 or GENE4067271 or GENE4071740

1133. 12DGR17060G3P_ACYLTRANSFERASE1
   1heptdecag3p + Hexanoyl-CoA (n-C6:0CoA) → 12dgr17060g3p + CoA  (chloroplast)
   Genes: GENE4063426

1134. 12DGR17060_PHOSPHATIDATEPHOSPHATASE1
   12dgr17060g3p + H2O → 12dgr17060 + Phosphate  (chloroplast)
   Genes: GENE4063154

1135. TG170601123Z6Z
   12dgr17060 + acoa1123Z6Z → CoA + Triacylglycerol (17:0/6:0/11:2(3Z6Z))  (chloroplast)
   Genes: GENE4063758 or GENE4067271 or GENE4071740

1136. 12DGR2719Z60G3P_ACYLTRANSFERASE1
   1heptacosa(9Z)g3p + Hexanoyl-CoA (n-C6:0CoA) → 12dgr2719Z60g3p + CoA  (chloroplast)
   Genes: GENE4063426

1137. 12DGR2719Z60_PHOSPHATIDATEPHOSPHATASE1
   12dgr2719Z60g3p + H2O → 12dgr2719Z60 + Phosphate  (chloroplast)
   Genes: GENE4063154

1138. TG2719Z60110
   12dgr2719Z60 + undeccoa → CoA + Triacylglycerol (27:1(9Z)/6:0/11:0) + 4 H+  (chloroplast)
   Genes: GENE4063758 or GENE4067271 or GENE4071740

1139. 1HEXAG3P_ACYLTRANSFERASE1
   Glycerol 3-phosphate + Hexanoyl-CoA (n-C6:0CoA) → 1hexag3p + CoA  (chloroplast)
   Genes: GENE4063426

1140. hxcoa_TRANSFERASE1
   Hexanoyl-CoA (n-C6:0CoA) [chloroplast] ⇌ Hexanoyl-CoA (n-C6:0CoA) [cytosol]

1141. acetyl-CoA C-acyltransferase (C8:0)
   Acetyl-CoA + Hexanoyl-CoA (n-C6:0CoA) ⇌ 3-Oxooctanoyl-CoA + CoA  (cytosol)
   Genes: GENE4067387

1142. 3-hydroxyacyl-CoA dehydrogenase (C8:0)
   3-Oxooctanoyl-CoA + NADH ⇌ (S)-3-Hydroxyoctanoyl-CoA + NAD+  (cytosol)
   Genes: GENE4066802

1143. trans-2-enoyl-CoA reductase (NADPH) (C6:0)
   Hexanoyl-CoA (n-C6:0CoA) + NADP+ → trans-Hex-2-enoyl-CoA + NADPH  (cytosol)
   Genes: GENE4068015

1144. enoyl-CoA hydratase (C6:0), EC 4.2.1.17
   (S)-3-Hydroxyhexanoyl-CoA ⇌ H2O + trans-Hex-2-enoyl-CoA  (cytosol)
   Genes: GENE4064092

1145. FACOAL80_ACP
   Hexanoyl-ACP (n-C6:0ACP) + Malonyl-[acyl-carrier protein] + 2 NADPH → acyl carrier protein + CO2 + H2O + Octanoyl-ACP (n-C8:0ACP) + 2 NADP+  (chloroplast)
   Genes: GENE4064434 or GENE4067847

1146. enoyl-[acyl-carrier-protein] reductase (NADPH) (n-C6:0), EC 2.3.1.86
   NADPH + trans-Hex-2-enoyl-[acyl-carrier protein] → Hexanoyl-ACP (n-C6:0ACP) + NADP+  (chloroplast)
   Genes: GENE4065936 and (GENE4062597 or GENE4068694 or GENE4063180 or GENE4067444 or GENE4066145 or GENE4062498 or GENE4062497)

1147. FACOAL110_ACP
   Malonyl-[acyl-carrier protein] + nonaACP + 2 NADPH → acyl carrier protein + CO2 + H2O + undecaACP + 2 NADP+  (chloroplast)
   Genes: GENE4064434 or GENE4067847

1148. FA110ACPHi
   H2O + undecaACP → acyl carrier protein + undecac  (chloroplast)
   Genes: GENE4064118

1149. AC110_TrH
   undecac [cytosol] ⇌ undecac [chloroplast]

1150. DESATAC1113Z[h]
   2 Reduced ferredoxin [chloroplast] + 2 H+ [cytosol] + O2 [chloroplast] + undecac [chloroplast] → ac1113Z [chloroplast] + 2 Oxidized ferredoxin [chloroplast] + 2 H2O [chloroplast]

1151. DESATAC1116Z[h]
   2 Reduced ferredoxin [chloroplast] + 2 H+ [cytosol] + O2 [chloroplast] + undecac [chloroplast] → ac1116Z [chloroplast] + 2 Oxidized ferredoxin [chloroplast] + 2 H2O [chloroplast]

1152. AC1116Z_OXIDATION
   ac1116Z + ATP + CoA → acoa1116Z + AMP + Diphosphate  (chloroplast)
   Genes: GENE4062644 or GENE4063027 or GENE4064758

1153. 12DGR1501116ZG3P_ACYLTRANSFERASE1
   1pentadecag3p + acoa1116Z → 12dgr1501116Zg3p + CoA  (chloroplast)
   Genes: GENE4063426

1154. 12DGR1501116Z_PHOSPHATIDATEPHOSPHATASE1
   12dgr1501116Zg3p + H2O → 12dgr1501116Z + Phosphate  (chloroplast)
   Genes: GENE4063154

1155. DESATAC1123Z6Z[h]
   ac1116Z [chloroplast] + 2 Reduced ferredoxin [chloroplast] + 2 H+ [cytosol] + O2 [chloroplast] → ac1123Z6Z [chloroplast] + 2 Oxidized ferredoxin [chloroplast] + 2 H2O [chloroplast]

1156. AC1123Z6Z_OXIDATION1
   ac1123Z6Z + ATP + CoA → acoa1123Z6Z + AMP + Diphosphate  (chloroplast)
   Genes: GENE4062644 or GENE4063027 or GENE4064758

1157. 12DGR1101123Z6ZG3P_ACYLTRANSFERASE1
   1undecag3p + acoa1123Z6Z → 12dgr1101123Z6Zg3p + CoA  (chloroplast)
   Genes: GENE4063426

1158. 12DGR1101123Z6Z_PHOSPHATIDATEPHOSPHATASE1
   12dgr1101123Z6Zg3p + H2O → 12dgr1101123Z6Z + Phosphate  (chloroplast)
   Genes: GENE4063154

1159. 12DGR1501123Z6ZG3P_ACYLTRANSFERASE1
   1pentadecag3p + acoa1123Z6Z → 12dgr1501123Z6Zg3p + CoA  (chloroplast)
   Genes: GENE4063426

1160. 12DGR1501123Z6Z_PHOSPHATIDATEPHOSPHATASE1
   12dgr1501123Z6Zg3p + H2O → 12dgr1501123Z6Z + Phosphate  (chloroplast)
   Genes: GENE4063154

1161. 12DGR1619Z1123Z6ZG3P_ACYLTRANSFERASE1
   1hdece(9Z)g3p + acoa1123Z6Z → 12dgr1619Z1123Z6Zg3p + CoA  (chloroplast)
   Genes: GENE4063426

1162. 12DGR1619Z1123Z6Z_PHOSPHATIDATEPHOSPHATASE1
   12dgr1619Z1123Z6Zg3p + H2O → 12dgr1619Z1123Z6Z + Phosphate  (chloroplast)
   Genes: GENE4063154

1163. TG1619Z1123Z6Z190
   12dgr1619Z1123Z6Z + nondcoa → CoA + Triacylglycerol (16:1(9Z)/11:2(3Z6Z)/19:0))  (chloroplast)
   Genes: GENE4063758 or GENE4067271 or GENE4071740

1164. 12DGR1626Z9Z1123Z6ZG3P_ACYLTRANSFERASE1
   1hdece(6Z9Z)g3p + acoa1123Z6Z → 12dgr1626Z9Z1123Z6Zg3p + CoA  (chloroplast)
   Genes: GENE4063426

1165. 12DGR1626Z9Z1123Z6Z_PHOSPHATIDATEPHOSPHATASE1
   12dgr1626Z9Z1123Z6Zg3p + H2O → 12dgr1626Z9Z1123Z6Z + Phosphate  (chloroplast)
   Genes: GENE4063154

1166. 12DGR1901123Z6ZG3P_ACYLTRANSFERASE1
   1nonadecag3p + acoa1123Z6Z → 12dgr1901123Z6Zg3p + CoA  (chloroplast)
   Genes: GENE4063426

1167. 12DGR1901123Z6Z_PHOSPHATIDATEPHOSPHATASE1
   12dgr1901123Z6Zg3p + H2O → 12dgr1901123Z6Z + Phosphate  (chloroplast)
   Genes: GENE4063154

1168. 12DGR1919Z1123Z6ZG3P_ACYLTRANSFERASE1
   1nonadece(9Z)g3p + acoa1123Z6Z → 12dgr1919Z1123Z6Zg3p + CoA  (chloroplast)
   Genes: GENE4063426

1169. 12DGR1919Z1123Z6Z_PHOSPHATIDATEPHOSPHATASE1
   12dgr1919Z1123Z6Zg3p + H2O → 12dgr1919Z1123Z6Z + Phosphate  (chloroplast)
   Genes: GENE4063154

1170. 12DGR2501123Z6ZG3P_ACYLTRANSFERASE1
   1pentacosag3p + acoa1123Z6Z → 12dgr2501123Z6Zg3p + CoA  (chloroplast)
   Genes: GENE4063426

1171. 12DGR2501123Z6Z_PHOSPHATIDATEPHOSPHATASE1
   12dgr2501123Z6Zg3p + H2O → 12dgr2501123Z6Z + Phosphate  (chloroplast)
   Genes: GENE4063154

1172. TG2501123Z6Z1123Z6Z
   12dgr2501123Z6Z + acoa1123Z6Z → CoA + Triacylglycerol (25:0/11:2(3Z6Z)/11:2(3Z6Z))  (chloroplast)
   Genes: GENE4063758 or GENE4067271 or GENE4071740

1173. 12DGR2519Z1123Z6ZG3P_ACYLTRANSFERASE1
   1pentacosag(9Z)3p + acoa1123Z6Z → 12dgr2519Z1123Z6Zg3p + CoA  (chloroplast)
   Genes: GENE4063426

1174. 12DGR2519Z1123Z6Z_PHOSPHATIDATEPHOSPHATASE1
   12dgr2519Z1123Z6Zg3p + H2O → 12dgr2519Z1123Z6Z + Phosphate  (chloroplast)
   Genes: GENE4063154

1175. 12DGR2701123Z6ZG3P_ACYLTRANSFERASE1
   1heptacosag3p + acoa1123Z6Z → 12dgr2701123Z6Zg3p + CoA  (chloroplast)
   Genes: GENE4063426

1176. 12DGR2701123Z6Z_PHOSPHATIDATEPHOSPHATASE1
   12dgr2701123Z6Zg3p + H2O → 12dgr2701123Z6Z + Phosphate  (chloroplast)
   Genes: GENE4063154

1177. TG2701123Z6Z1123Z6Z
   12dgr2701123Z6Z + acoa1123Z6Z + 2 H+ → CoA + Triacylglycerol (27:0/11:2(3Z6Z)/11:2(3Z6Z))  (chloroplast)
   Genes: GENE4063758 or GENE4067271 or GENE4071740

1178. 12DGR2901123Z6ZG3P_ACYLTRANSFERASE1
   1nonacosag3p + acoa1123Z6Z → 12dgr2901123Z6Zg3p + CoA  (chloroplast)
   Genes: GENE4063426

1179. 12DGR2901123Z6Z_PHOSPHATIDATEPHOSPHATASE1
   12dgr2901123Z6Zg3p + H2O → 12dgr2901123Z6Z + Phosphate  (chloroplast)
   Genes: GENE4063154

1180. TG2901123Z6Z1123Z6Z
   12dgr2901123Z6Z + acoa1123Z6Z + 2 H+ → CoA + Triacylglycerol (29:0/11:2(3Z6Z)/11:2(3Z6Z))  (chloroplast)
   Genes: GENE4063758 or GENE4067271 or GENE4071740

1181. TG2901123Z6Z1126Z9Z
   12dgr2901123Z6Z + acoa1126Z9Z + 2 H+ → CoA + Triacylglycerol (29:0/11:2(3Z6Z)/11:2(6Z9Z))  (chloroplast)
   Genes: GENE4063758 or GENE4067271 or GENE4071740

1182. TG2901123Z6Z1133Z6Z9Z
   12dgr2901123Z6Z + acoa1133Z6Z9Z + 2 H+ → CoA + Triacylglycerol (29:0/11:2(3Z6Z)/11:3(3Z6Z9Z))  (chloroplast)
   Genes: GENE4063758 or GENE4067271 or GENE4071740

1183. 12DGR401123Z6ZG3P_ACYLTRANSFERASE1
   1butag3p + acoa1123Z6Z → 12dgr401123Z6Zg3p + CoA  (chloroplast)
   Genes: GENE4063426

1184. 12DGR401123Z6Z_PHOSPHATIDATEPHOSPHATASE1
   12dgr401123Z6Zg3p + H2O → 12dgr401123Z6Z + Phosphate  (chloroplast)
   Genes: GENE4063154

1185. TG401123Z6Z210
   12dgr401123Z6Z + henecoa → CoA + Triacylglycerol (4:0/11:2(3Z6Z)/21:0)  (chloroplast)
   Genes: GENE4063758 or GENE4067271 or GENE4071740

1186. TG401123Z6Z21112Z
   12dgr401123Z6Z + acoa21112Z → CoA + Triacylglycerol (4:0/11:2(3Z6Z)/21:1(12Z))  (chloroplast)
   Genes: GENE4063758 or GENE4067271 or GENE4071740

1187. TG401123Z6Z2119Z
   12dgr401123Z6Z + acoa2119Z → CoA + Triacylglycerol (4:0/11:2(3Z6Z)/21:1(9Z))  (chloroplast)
   Genes: GENE4063758 or GENE4067271 or GENE4071740

1188. 12DGR901123Z6ZG3P_ACYLTRANSFERASE1
   1nonag3p + acoa1123Z6Z → 12dgr901123Z6Zg3p + CoA  (chloroplast)
   Genes: GENE4063426

1189. 12DGR901123Z6Z_PHOSPHATIDATEPHOSPHATASE1
   12dgr901123Z6Zg3p + H2O → 12dgr901123Z6Z + Phosphate  (chloroplast)
   Genes: GENE4063154

1190. TG901123Z6Z1123Z6Z
   12dgr901123Z6Z + acoa1123Z6Z → CoA + Triacylglycerol (9:0/11:23Z6Z/11:23Z6Z)  (chloroplast)
   Genes: GENE4063758 or GENE4067271 or GENE4071740

1191. TG1601119Z1123Z6Z
   12dgr1601119Z + acoa1123Z6Z → CoA + Triacylglycerol (16:0/11:1(9Z)/11:2(3Z,6Z))  (chloroplast)
   Genes: GENE4063758 or GENE4067271 or GENE4071740

1192. TG160901123Z6Z
   12dgr16090 + acoa1123Z6Z → CoA + Triacylglycerol (16:0/9:0/11:2(3Z6Z))  (chloroplast)
   Genes: GENE4063758 or GENE4067271 or GENE4071740

1193. TG40901123Z6Z
   12dgr4090 + acoa1123Z6Z → CoA + Triacylglycerol (4:0/9:0/11:23Z6Z)  (chloroplast)
   Genes: GENE4063758 or GENE4067271 or GENE4071740

1194. DESATAC1119Z[h]
   2 Reduced ferredoxin [chloroplast] + 2 H+ [cytosol] + O2 [chloroplast] + undecac [chloroplast] → ac1119Z [chloroplast] + 2 Oxidized ferredoxin [chloroplast] + 2 H2O [chloroplast]
   Genes: GENE4063770 or GENE4067065

1195. AC1119Z_OXIDATION
   ac1119Z + ATP + CoA → acoa1119Z + AMP + Diphosphate  (chloroplast)
   Genes: GENE4062644 or GENE4063027 or GENE4064758

1196. 12DGR1601119ZG3P_ACYLTRANSFERASE1
   1-hexadecanoyl-sn-glycerol 3-phosphate + acoa1119Z → 12dgr1601119Zg3p + CoA  (chloroplast)
   Genes: GENE4063426

1197. 12DGR1601119Z_PHOSPHATIDATEPHOSPHATASE1
   12dgr1601119Zg3p + H2O → 12dgr1601119Z + Phosphate  (chloroplast)
   Genes: GENE4063154

1198. DESAT1126Z9Z
   acoa1119Z + NADH + O2 → acoa1126Z9Z + 2 H2O + NAD+  (chloroplast)

1199. 12DGR1101126Z9ZG3P_ACYLTRANSFERASE1
   1undecag3p + acoa1126Z9Z → 12dgr1101126Z9Zg3p + CoA  (chloroplast)
   Genes: GENE4063426

1200. 12DGR1101126Z9Z_PHOSPHATIDATEPHOSPHATASE1
   12dgr1101126Z9Zg3p + H2O → 12dgr1101126Z9Z + Phosphate  (chloroplast)
   Genes: GENE4063154

1201. DESAT1133Z6Z9Z
   acoa1126Z9Z + NADH + O2 → acoa1133Z6Z9Z + 2 H2O + NAD+  (chloroplast)

1202. acoa1133Z6Z9Z_TR
   acoa1133Z6Z9Z [cytosol] ⇌ acoa1133Z6Z9Z [chloroplast]

1203. acoa1119Z_TR
   acoa1119Z [cytosol] ⇌ acoa1119Z [chloroplast]

1204. AC1119Z_TrH
   ac1119Z [cytosol] ⇌ ac1119Z [chloroplast]

1205. DESATAC1126Z9Z[h]
   ac1119Z [chloroplast] + 2 Reduced ferredoxin [chloroplast] + 2 H+ [cytosol] + O2 [chloroplast] → ac1126Z9Z [chloroplast] + 2 Oxidized ferredoxin [chloroplast] + 2 H2O [chloroplast]

1206. AC1126Z9Z_OXIDATION
   ac1126Z9Z + ATP + CoA → acoa1126Z9Z + AMP + Diphosphate  (chloroplast)
   Genes: GENE4062644 or GENE4063027 or GENE4064758

1207. DESATAC1133Z6Z9Z[h]
   ac1126Z9Z [chloroplast] + 2 Reduced ferredoxin [chloroplast] + 2 H+ [cytosol] + O2 [chloroplast] → ac1133Z6Z9Z [chloroplast] + 2 Oxidized ferredoxin [chloroplast] + 2 H2O [chloroplast]

1208. AC1133Z6Z9Z_OXIDATION
   ac1133Z6Z9Z + ATP + CoA → acoa1133Z6Z9Z + AMP + Diphosphate  (chloroplast)
   Genes: GENE4062644 or GENE4063027 or GENE4064758

1209. FACOAL110h
   ATP + CoA + undecac → AMP + Diphosphate + undeccoa  (chloroplast)
   Genes: GENE4062644 or GENE4063027 or GENE4064758

1210. 12DGR110110G3P_ACYLTRANSFERASE1
   1undecag3p + undeccoa → 12dgr110110g3p + CoA  (chloroplast)
   Genes: GENE4063426

1211. 12DGR110110_PHOSPHATIDATEPHOSPHATASE1
   12dgr110110g3p + H2O → 12dgr110110 + Phosphate  (chloroplast)
   Genes: GENE4063154

1212. 1UNDECAG3P_ACYLTRANSFERASE1
   Glycerol 3-phosphate + undeccoa → 1undecag3p + CoA  (chloroplast)
   Genes: GENE4063426